One subsystem of The Consensus Genome-Scale Metabolic Model of Yeast (hongzhonglu/digital_cell_course), a genome-scale metabolic model of Saccharomyces cerevisiae S288C: 67 reactions and 44 genes.

- 3',5'-cyclic AMP + H2O -> AMP + H+ in the cytoplasm. 3',5'-cyclic-nucleotide phosphodiesterase (EC 3.1.4.17, 3.1.4.53), encoded by PDE1 [YGL248W] or PDE2 [YOR360C].
- 3',5'-cyclic dAMP + H2O -> dAMP + H+ in the cytoplasm. 3',5'-cyclic-nucleotide phosphodiesterase (EC 3.1.4.53), encoded by PDE2 [YOR360C].
- dAMP + H2O -> 2'-deoxyadenosine + phosphate in the cytoplasm. 5'-nucleotidase (dAMP), encoded by YGK1 [YGL101W] or YBR242W.
- ATP + dAMP <-> ADP + dADP in the cytoplasm. deoxyadenylate kinase, encoded by FAP7 [YDL166C].
- dATP + GMP <-> dADP + GDP in the cytoplasm. guanylate kinase (GMP:dATP) (EC 2.7.4.8), encoded by GUK1 [YDR454C].
- ATP + dADP -> ADP + dATP in the cytoplasm. nucleoside diphosphate kinase (EC 2.7.4.6), encoded by YNK1 [YKL067W].
- dATP + H+ + H2O -> ammonium + dITP in the cytoplasm. dATP deamination, no gene assigned.
- ATP + dIDP <-> ADP + dITP in the cytoplasm. nucleoside diphosphate kinase (EC 2.7.4.6), encoded by YNK1 [YKL067W].
- dATP + H2O -> dADP + H+ + phosphate in the cytoplasm. Endopolyphosphatase (EC 3.6.1.10) (Deoxyadenosine triphosphate phosphohydrolase) (dATP phosphohydrolase) (EC 3.6.1.-) (Exopolyphosphatase) (EC 3.6.1.11) (Phosphate metabolism protein 5), encoded by PPN1 [YDR452W]. added after new annotation (PR #142)
- dADP + H+ + H2O -> ammonium + dIDP in the cytoplasm. dADP deamination, no gene assigned.
- 3',5'-cyclic IMP + H2O -> H+ + IMP in the cytoplasm. 3',5'-cyclic-nucleotide phosphodiesterase (EC 3.1.4.53), encoded by PDE2 [YOR360C].
- GTP + IMP + L-aspartate -> adenylo-succinate + GDP + 2 H+ + phosphate in the cytoplasm. adenylosuccinate synthase (EC 6.3.4.4), encoded by ADE12 [YNL220W].
- adenylo-succinate <-> AMP + fumarate in the cytoplasm. adenylosuccinate lyase (EC 4.3.2.2), encoded by ADE13 [YLR359W].
- H2O + IMP + NAD -> H+ + NADH + xanthosine-5-phosphate in the cytoplasm. IMP dehydrogenase (EC 1.1.1.205), encoded by IMD2 [YHR216W] or IMD3 [YLR432W] or IMD4 [YML056C]. PMID 11003640.
- ATP + H2O + L-glutamine + xanthosine-5-phosphate -> AMP + diphosphate + GMP + 2 H+ + L-glutamate in the cytoplasm. GMP synthase (EC 6.3.5.2), encoded by GUA1 [YMR217W].
- ATP + GMP -> ADP + GDP in the cytoplasm. guanylate kinase (EC 2.7.4.8), encoded by GUK1 [YDR454C].
- GMP + H2O -> guanosine + phosphate in the cytoplasm. 5'-nucleotidase (GMP), encoded by PHM8 [YER037W]. PMID 23670538.
- ATP + guanosine -> ADP + GMP + H+ in the cytoplasm. guanosine kinase, no gene assigned.
- H2O + xanthosine-5-phosphate -> phosphate + xanthosine in the cytoplasm. 5'-nucleotidase (XMP), no gene assigned.
- phosphoribosyl-formamido-carboxamide <-> H2O + IMP in the cytoplasm. inosine monophosphate cyclohydrolase (EC 2.1.2.3, 3.5.4.10), encoded by ADE16 [YLR028C] or ADE17 [YMR120C].
- 3',5'-cyclic GMP + H2O -> GMP + H+ in the cytoplasm. 3',5'-cyclic-nucleotide phosphodiesterase (EC 3.1.4.53), encoded by PDE2 [YOR360C].
- 3',5'-cyclic CMP + H2O -> CMP + H+ in the cytoplasm. 3',5'-cyclic-nucleotide phosphodiesterase (EC 3.1.4.53), encoded by PDE2 [YOR360C].
- AMP + ATP -> 2 ADP in the cytoplasm. adenylate kinase (EC 2.7.4.3), encoded by FAP7 [YDL166C] or ADK1 [YDR226W].
- allantoate + H2O <-> urea + ureidoglycolic acid in the cytoplasm. allantoate amidinohydrolase (EC 3.5.3.4), encoded by DAL2 [YIR029W]. PMID 4604238. KEGG ID curated (PR #220)
- H2O + P(1),P(4)-bis(5'-adenosyl) tetraphosphate <-> 2 ADP + 2 H+ in the cytoplasm. Ap4A hydrolase (EC 3.6.1.29), encoded by HNT2 [YDR305C].
- ADP + GTP + H+ -> P1-(5'-adenosyl),P4-(5'-guanosyl) tetraphosphate + phosphate in the cytoplasm. ATP adenylyltransferase (EC 2.7.7.5, 2.7.7.53), encoded by APA1 [YCL050C].
- GDP + GTP + H+ -> P(1),P(4)-bis(5'-guanosyl) tetraphosphate + phosphate in the cytoplasm. ATP adenylyltransferase (EC 2.7.7.5, 2.7.7.53), encoded by APA1 [YCL050C].
- ATP + GDP -> ADP + GTP in the cytoplasm. nucleoside diphosphate kinase (EC 2.7.4.6), encoded by YNK1 [YKL067W].
- GTP + H2O -> GDP + H+ + phosphate in the cytoplasm. nucleoside triphosphatase (EC 3.6.1.5), encoded by FUN12 [YAL035W] or DNM1 [YLL001W] or YND1 [YER005W]. PMID 10409709.
- GDP + H2O -> GMP + H+ + phosphate in the Golgi. nucleoside-diphosphatase (GDP), Golgi (EC 3.6.1.42), encoded by GDA1 [YEL042W].
- H2O + L-glutamine + PRPP -> 5-phosphoribosylamine + diphosphate + L-glutamate in the cytoplasm. phosphoribosylpyrophosphate amidotransferase (EC 2.4.2.14), encoded by ADE4 [YMR300C].
- 5-phosphoribosylamine + ATP + L-glycine -> 5-phospho-ribosyl-glycineamide + ADP + H+ + phosphate in the cytoplasm. phosphoribosylglycinamidine synthetase (EC 6.3.3.1, 6.3.4.13), encoded by ADE57 [YGL234W].
- 10-formyl-THF + 5-phospho-ribosyl-glycineamide -> 5'-phosphoribosyl-N-formylglycineamide + H+ + THF in the cytoplasm. glycinamide ribotide transformylase (EC 2.1.2.2), encoded by ADE8 [YDR408C].
- 5'-phosphoribosyl-N-formylglycineamide + ATP + H2O + L-glutamine -> 5'-phosphoribosyl-N-formylglycineamidine + ADP + H+ + L-glutamate + phosphate in the cytoplasm. 5'-phosphoribosylformyl glycinamidine synthetase (EC 6.3.5.3), encoded by ADE6 [YGR061C].
- 5'-phosphoribosyl-N-formylglycineamidine + ATP -> 5'-phosphoribosyl-5-aminoimidazole + ADP + H+ + phosphate in the cytoplasm. phopshoribosylaminoimidazole synthetase (EC 6.3.3.1, 6.3.4.13), encoded by ADE57 [YGL234W]. MetaNetX ID curated (PR #220) | alternative MetaNetX ID MNXR108734 (PR #220) | model.S(601,678) curated (PR #222)
- 5'-phosphoribosyl-5-aminoimidazole + CO2 -> H+ + phosphoribosyl-carboxy-aminoimidazole in the cytoplasm. phosphoribosylaminoimidazole-carboxylase (EC 4.1.1.21), encoded by ADE2 [YOR128C]. alternative MetaNetX ID MNXR136160 (PR #220) | KEGG ID curated (PR #220) | alternative KEGG ID "R07404, R7405" (PR #220) | model.S(288,700) curated (PR #222) | model.S(324,700) curated (PR #222) | model.S(610,700) curated (PR #222) | model.S(1035,700) curated (PR #222)
- ATP + L-aspartate + phosphoribosyl-carboxy-aminoimidazole -> 5'-phosphoribosyl-4-(N-succinocarboxamide)-5-aminoimidazole + ADP + 2 H+ + phosphate in the cytoplasm. phosphoribosyl amino imidazolesuccinocarbozamide synthetase (EC 6.3.2.6), encoded by ADE1 [YAR015W]. model.S(601,697) curated (PR #222)
- 5'-phosphoribosyl-4-(N-succinocarboxamide)-5-aminoimidazole -> AICAR + fumarate in the cytoplasm. adenylosuccinate lyase (AICAR) (EC 4.3.2.2), encoded by ADE13 [YLR359W].
- 10-formyl-THF + AICAR <-> phosphoribosyl-formamido-carboxamide + THF in the cytoplasm. phosphoribosylaminoimidazolecarboxamide formyltransferase (EC 2.1.2.3, 3.5.4.10), encoded by ADE16 [YLR028C] or ADE17 [YMR120C].
- ATP + H+ + TRX1 -> dATP + H2O + TRX1 disulphide in the cytoplasm. ribonucleoside-triphosphate reductase (ATP), encoded by TRX2 [YGR209C]. alternative MetaNetX ID MNXR137376 (PR #220) | model.S(601,741) curated (PR #222)
- GTP + H+ + TRX1 -> dGTP + H2O + TRX1 disulphide in the cytoplasm. ribonucleoside-triphosphate reductase (GTP), encoded by TRX2 [YGR209C]. alternative MetaNetX ID MNXR137377 (PR #220) | model.S(601,743) curated (PR #222)
- dGTP + H2O -> dGDP + H+ + phosphate in the cytoplasm. nucleoside-triphosphatase (dGTP), no gene assigned.
- ATP + dGMP <-> ADP + dGDP in the cytoplasm. deoxyguanylate kinase (dGMP:ATP) (EC 2.7.4.8), encoded by GUK1 [YDR454C].
- ATP + dGDP -> ADP + dGTP in the cytoplasm. nucleoside diphosphate kinase (EC 2.7.4.6), encoded by YNK1 [YKL067W].
- dGDP + H2O -> dGMP + H+ + phosphate in the cytoplasm. nucleoside-diphosphatase (dGDP), no gene assigned.
- dGMP + H2O -> 2'-deoxyguanosine + phosphate in the cytoplasm. 5'-nucleotidase (dGMP), encoded by YGK1 [YGL101W] or YBR242W.
- ADP + H+ + TRX1 -> dADP + H2O + TRX1 disulphide in the cytoplasm. ribonucleotide reductase (EC 1.17.4.1), encoded by RNR1 [YER070W] or RNR4 [YGR180C] or RNR3 [YIL066C] or RNR2 [YJL026W]. alternative MetaNetX ID MNXR137337 (PR #220) | model.S(601,745) curated (PR #222)
- ADP + H+ + TRX1 -> dADP + H2O + TRX1 disulphide in the nucleus. ribonucleotide reductase (EC 1.17.4.1), encoded by RNR1 [YER070W] or RNR4 [YGR180C] or RNR3 [YIL066C] or RNR2 [YJL026W]. alternative MetaNetX ID MNXR137337 (PR #220) | model.S(607,746) curated (PR #222)
- GDP + H+ + TRX1 -> dGDP + H2O + TRX1 disulphide in the cytoplasm. ribonucleotide reductase (EC 1.17.4.1), encoded by RNR1 [YER070W] or RNR4 [YGR180C] or RNR3 [YIL066C] or RNR2 [YJL026W]. alternative MetaNetX ID MNXR137338 (PR #220) | model.S(601,749) curated (PR #222)
- GDP + H+ + TRX1 -> dGDP + H2O + TRX1 disulphide in the nucleus. ribonucleotide reductase (EC 1.17.4.1), encoded by RNR1 [YER070W] or RNR4 [YGR180C] or RNR3 [YIL066C] or RNR2 [YJL026W]. alternative MetaNetX ID MNXR137338 (PR #220) | model.S(607,750) curated (PR #222)
- AMP + H2O -> adenosine + phosphate in the cytoplasm. 5'-nucleotidase (AMP), no gene assigned.
- adenosine + ATP -> ADP + AMP + H+ in the cytoplasm. adenosine kinase (EC 2.7.1.20), encoded by ADO1 [YJR105W].
- adenosine + phosphate <-> adenine + alpha-D-ribose 1-phosphate(2-) in the cytoplasm. adenosine phosphorylase (EC 2.4.2.1), encoded by PNP1 [YLR209C]. New rxns from databases curation (PR #304)
- adenine + PRPP -> AMP + diphosphate in the cytoplasm. adenine phosphoribosyltransferase (EC 2.4.2.7), encoded by APT2 [YDR441C] or APT1 [YML022W]. PMID 9864350.
- ATP + H+ + H2O -> ammonium + ITP in the cytoplasm. ATP deamination, no gene assigned.
- ADP + H+ + H2O -> ammonium + IDP in the cytoplasm. ADP deamination, no gene assigned.
- ATP + IDP -> ADP + ITP in the cytoplasm. nucleoside diphosphate kinase (EC 2.7.4.6), encoded by YNK1 [YKL067W].
- ATP + inosine -> ADP + H+ + IMP in the cytoplasm. insosine kinase, no gene assigned.
- H2O + ADP-D-ribose 1''-phosphate <-> phosphate + ADP-ribose in the cytoplasm. ADP-ribose 1''-phosphate phosphatase (EC 3.1.3.84) (EC 3.2.2.-) ([Protein ADP-ribosylglutamate] hydrolase), encoded by POA1 [YBR022W] or PDL32 [YMR087W]. added after new annotation (PR #142)
- H2O + ADP-ribose <-> AMP + 2 H+ + D-ribofuranose 5-phosphate in the cytoplasm. ADP-ribose pyrophosphatase (EC 3.6.1.13) (ADP-ribose diphosphatase) (ADP-ribose phosphohydrolase) (Adenosine diphosphoribose pyrophosphatase) (ADPR-PPase), encoded by YSA1 [YBR111C]. added after new annotation (PR #142)
- H2O + polyphosphate <-> H+ + 2 phosphate in the cytoplasm. Polyphosphate phosphohydrolase (EC 3.6.1.10, 3.6.1.-, 3.6.1.11), encoded by PPX1 [YHR201C] or PPN1 [YDR452W]. added after new annotation (PR #142)
- H2O + guanosine 2'-monophosphate -> guanosine + phosphate in the cytoplasm. alkaline phosphatase (EC 3.1.3.-), no gene assigned. added after the Biolog update (PR #149); metacyc:RXN-14512;guanosine 2'-monophosphate_P Source
- H2O + 3'-GMP -> guanosine + phosphate in the cytoplasm. Guanosine 3'-phosphate phosphohydrolase (EC 3.1.3.6), no gene assigned. added after the Biolog update (PR #149); rhea:27862;3'-GMP_P Source
- H2O + 3'-AMP -> adenosine + phosphate in the cytoplasm. adenosine 3'-phosphate phosphohydrolase (EC 3.1.3.6), no gene assigned. added after the Biolog update (PR #149); rhea:27898;3'-AMP_P Source
- H2O + triphosphate -> diphosphate + phosphate in the cytoplasm. Triphosphate phosphohydrolase (EC 3.6.1.25), encoded by PPX1 [YHR201C] or PPN1 [YDR452W]. added after the Biolog update (PR #149); rhea:14157;triphosphate_P Source
- adenosine 2'-phosphate + H2O -> adenosine + phosphate in the cytoplasm. alkaline phosphatase (EC 3.1.3.-), no gene assigned. added after the Biolog update (PR #149); rhea:37343;adenosine 2'-phosphate_P Source
- H2O + P(1),P(3)-bis(5'-adenosyl) triphosphate -> ADP + AMP + 2 H+ in the cytoplasm. bis(5'-adenosyl)-triphosphatase (EC 3.6.1.29), encoded by HNT2 [YDR305C]. New rxns from databases curation (PR #304)

Subsystem: Purine metabolism